One subsystem of NaH1_transposed_filled_constrained (YahyaFarooqi/AntiGEM), a genome-scale metabolic model of Bacillus subtilis subsp. subtilis str. 168: 17 reactions and 18 genes.
The model file names no subsystems; reactions are grouped by the subsystem or pathway that their identifiers have in BiGG, VMH, KEGG or MetaCyc, so a group may be only a fragment of its pathway.

1. D-alanine-D-alanine ligase (reversible), EC 6.3.2.4
   2 D-Alanine + ATP => ADP + D-Alanyl-D-alanine + H+ + Phosphate  (cytosol)
   Genes: ddlA

2. UDP-N-acetylmuramoyl-L-alanyl-D-glutamyl-meso-2,6-diaminopimeloyl-D-alanyl-D-alanine synthetase, EC 6.3.2.10
   D-Alanyl-D-alanine + ATP + UDP-N-acetylmuramoyl-L-alanyl-D-gamma-glutamyl-meso-2,6-diaminopimelate => ADP + H+ + Phosphate + UDP-N-acetylmuramoyl-L-alanyl-D-glutamyl-meso-2,6-diaminopimeloyl-D-alanyl-D-alanine  (cytosol)
   Genes: murF

3. Phospho-N-acetylmuramoyl-pentapeptide-transferase (meso-2,6-diaminopimelate), EC 2.7.8.13
   Undecaprenyl phosphate + UDP-N-acetylmuramoyl-L-alanyl-D-glutamyl-meso-2,6-diaminopimeloyl-D-alanyl-D-alanine => Undecaprenyl-diphospho-N-acetylmuramoyl-L-alanyl-D-glutamyl-meso-2,6-diaminopimeloyl-D-alanyl-D-alanine + UMP  (cytosol)
   Genes: mraY

4. UDP-N-acetylglucosamine-N-acetylmuramyl-(pentapeptide)pyrophosphoryl-undecaprenol N-acetylglucosamine transferase, EC 2.4.1.227
   UDP-N-acetyl-D-glucosamine + Undecaprenyl-diphospho-N-acetylmuramoyl-L-alanyl-D-glutamyl-meso-2,6-diaminopimeloyl-D-alanyl-D-alanine => H+ + Undecaprenyl-diphospho-N-acetylmuramoyl-(N-acetylglucosamine)-L-ala-D-glu-meso-2,6-diaminopimeloyl-D-ala-D-ala + UDP  (cytosol)
   Genes: murG

5. UTP-glucose-1-phosphate uridylyltransferase (irreversible), EC 2.7.7.9, 2.7.7.64
   D-Glucose 1-phosphate + H+ + UTP => Diphosphate + UDPglucose  (cytosol)
   Genes: gtaB

6. Glutamine-fructose-6-phosphate transaminase, EC 2.6.1.16
   D-Fructose 6-phosphate + L-Glutamine => D-Glucosamine 6-phosphate + L-Glutamate  (cytosol)
   Genes: glmS

7. Phosphoglucosamine mutase, EC 5.4.2.10
   D-Glucosamine 6-phosphate => D-Glucosamine 1-phosphate  (cytosol)
   Genes: glmM

8. Glucosamine-1-phosphate N-acetyltransferase, EC 2.3.1.4, 2.3.1.157
   Acetyl-CoA + D-Glucosamine 1-phosphate => N-Acetyl-D-glucosamine 1-phosphate + CoA + H+  (cytosol)
   Genes: glmU

9. UDP-N-acetylglucosamine diphosphorylase, EC 2.7.7.23
   N-Acetyl-D-glucosamine 1-phosphate + H+ + UTP => Diphosphate + UDP-N-acetyl-D-glucosamine  (cytosol)
   Genes: glmU

10. UDP-N-acetylglucosamine 2-epimerase, EC 5.1.3.14
   UDP-N-acetyl-D-glucosamine => UDP-N-acetyl-D-mannosamine  (cytosol)
   Genes: mnaA

11. UDP-N-acetylglucosamine 1-carboxyvinyltransferase, EC 2.5.1.7
   Phosphoenolpyruvate + UDP-N-acetyl-D-glucosamine => Phosphate + UDP-N-acetyl-3-O-(1-carboxyvinyl)-D-glucosamine  (cytosol)
   Genes: murAA or murAB

12. UDP-N-acetylenolpyruvoylglucosamine reductase, EC 1.3.1.98
   H+ + NADPH + UDP-N-acetyl-3-O-(1-carboxyvinyl)-D-glucosamine => NADP+ + UDP-N-acetylmuramate  (cytosol)
   Genes: murB

13. UDP-N-acetylmuramoyl-L-alanine synthetase, EC 6.3.2.8
   L-Alanine + ATP + UDP-N-acetylmuramate => ADP + H+ + Phosphate + UDP-N-acetylmuramoyl-L-alanine  (cytosol)
   Genes: murC

14. UDP-N-acetylmuramoyl-L-alanyl-D-glutamate synthetase, EC 6.3.2.9
   ATP + D-Glutamate + UDP-N-acetylmuramoyl-L-alanine => ADP + H+ + Phosphate + UDP-N-acetylmuramoyl-L-alanyl-D-glutamate  (cytosol)
   Genes: murD

15. UDP-N-acetylmuramoyl-L-alanyl-D-glutamyl-meso-2,6-diaminopimelate synthetase, EC 6.3.2.13
   Meso-2,6-Diaminoheptanedioate + ATP + UDP-N-acetylmuramoyl-L-alanyl-D-glutamate => ADP + H+ + Phosphate + UDP-N-acetylmuramoyl-L-alanyl-D-gamma-glutamyl-meso-2,6-diaminopimelate  (cytosol)
   Genes: murE

16. Glutamate racemase, EC 5.1.1.3
   L-Glutamate => D-Glutamate  (cytosol)
   Genes: murI or rcmE

17. Undecaprenyl-diphosphatase
   H2O + Undecaprenyl diphosphate => H+ + Phosphate + Undecaprenyl phosphate  (cytosol)
   Genes: uppP

Subsystem: Cell Envelope Biosynthesis